One subsystem of akk_GCF_018847155.1 (Zhangjyfree/fast-mic-manuscript), a genome-scale metabolic model of an organism or community that the file does not name: 4 reactions and 3 genes.

- Homocysteine + 5-Methyltetrahydropteroyltri-L-glutamate => L-Methionine + Tetrahydropteroyltri-L-glutamate in the cytosol. 5-Methyltetrahydropteroyltri-L-glutamate:L-homocysteine S-methyltransferase (EC 2.1.1.14), encoded by NZ_CP072024_1_1206.
- H2O + ATP + L-Methionine => PPi + Phosphate + H+ + S-Adenosyl-L-methionine in the cytosol. ATP:L-methionine S-adenosyltransferase (EC 2.5.1.6), encoded by NZ_CP072024_1_660.
- 5-Methyltetrahydropteroyltri-L-glutamate + Selenohomocysteine <=> Tetrahydropteroyltri-L-glutamate + Selenomethionine in the cytosol. 5-methyltetrahydropteroyltri-L-glutamate:L-selenohomocysteine Se-methyltransferase (EC 2.1.1.13), encoded by NZ_CP072024_1_1206 or NZ_CP072024_1_2136.
- H2O + ATP + Selenomethionine => PPi + Phosphate + H+ + Se-Adenosylselenomethionine in the cytosol. ATP:L-selenomethione S-adenosyltransferase (EC 2.5.1.6), encoded by NZ_CP072024_1_660.

Subsystem: S-adenosyl-L-methionine salvage I